panLactobacillus_crispatus (korem-lab/pymgpipe): Fructose and mannose metabolism
Organism: an organism or community that the file does not name
21 reactions.

reaction | equation | compartment | EC | gene rule | PMID
A6PT: ATP:D-allose 6-phosphotransferase | D-Allose + ATP ⇌ ADP + D-Allose 6-phosphate + proton | cytosol | - | - | -
ETLPT: ATP:erythritol 4-phosphotransferase | ATP + Erythritol ⇌ ADP + D-Erythritol 4-phosphate | cytosol | - | - | -
FBP26: Fructose-2, 6-Bisphosphate 2-Phosphatase | beta-D-fructofuranose 2,6-bisphosphate(4-) + Water → D-Fructose 6-phosphate + hydrogenphosphate | cytosol | 3.1.3.46 | - | -
ADP1P: ADP:D-fructose-6-phosphate 1-phosphotransferase | ADP + D-Fructose 6-phosphate ⇌ AMP + D-Fructose 1,6-bisphosphate + proton | cytosol | - | - | -
ITPF6PT: ITP:D-fructose-6-phosphate 1-phosphotransferase | D-Fructose 6-phosphate + ITP(3-) ⇌ D-Fructose 1,6-bisphosphate + proton + IDP(3-) | cytosol | - | - | -
F6PE4PL: D-Fructose-6-phosphate D-erythrose-4-phosphate-lyase | D-Fructose 6-phosphate + hydrogenphosphate → Acetyl phosphate + D-Erythrose 4-phosphate + Water | cytosol | - | - | -
M1PD: mannitol-1-phosphate 5-dehydrogenase | D-Mannitol 1-phosphate + Nicotinamide adenine dinucleotide ⇌ D-Fructose 6-phosphate + proton + Nicotinamide adenine dinucleotide - reduced | cytosol | 1.1.1.17 | - | -
MAN6PI: Mannose-6-Phosphate Isomerase | D-Mannose 6-phosphate ⇌ D-Fructose 6-phosphate | cytosol | 5.3.1.8 | - | -
r0191: UTP:D-Fructose-6-Phosphate 1-Phosphotransferase | D-Fructose 6-phosphate + UTP → D-Fructose 1,6-bisphosphate + proton + UDP | cytosol | - | - | -
FK: Fucokinase | ATP + L-fucose → ADP + L-Fucose 1-phosphate + proton | cytosol | 2.7.1.52 | - | -
HEX4: Hexokinase (D-Mannose:ATP) | ATP + D-Mannose → ADP + proton + D-Mannose 6-phosphate | cytosol | 2.7.1.1, 2.7.1.7 | - | -
PMANM: Phosphomannomutase | D-Mannose 1-phosphate ⇌ D-Mannose 6-phosphate | cytosol | 5.4.2.8 | - | -
MANA4: Alpha-galactosidase (EC 3.2.1.22) | Water + mannotriose (beta-1,4) ⇌ D-Galactose + Melibiose | cytosol | - | - | -
RMPA: Rhamnulose-1-phosphate aldolase | L-Rhamnulose 1-phosphate ⇌ Dihydroxyacetone phosphate + (S)-lactaldehyde | cytosol | 4.1.2.19 | - | -
FBA2: D-Fructose 1-Phosphate D-Glyceraldehyde-3-Phosphate-Lyase | D-Fructose 1-phosphate ⇌ Dihydroxyacetone phosphate + D-Glyceraldehyde | cytosol | 4.1.2.13 | - | -
TRIOK: Triokinase | ATP + D-Glyceraldehyde → ADP + Glyceraldehyde 3-phosphate + proton | cytosol | 2.7.1.28 | - | -
SCALDOR: salicylaldehyde:NAD+ oxidoreductase | Water + Nicotinamide adenine dinucleotide + Salicylaldehyde ⇌ 2 proton + Nicotinamide adenine dinucleotide - reduced + Salicylic acid, o-Hydroxybenzoic acid | cytosol | - | - | -
XYLI2: xylose isomerase | D-glucose ⇌ D-Fructose | cytosol | 5.3.1.5 | - | -
HEX7: Hexokinase (D-Fructose:ATP) | ATP + D-Fructose → ADP + D-Fructose 6-phosphate + proton | cytosol | 2.7.1.1, 2.7.1.4 | - | -
KHK: Ketohexokinase | ATP + D-Fructose → ADP + D-Fructose 1-phosphate + proton | cytosol | 2.7.1.3 | - | -
r0612: UTP:D-Tagatose 6-phosphate 1-phosphotransferase | D-Tagatose 6-phosphate + UTP ⇌ proton + D-Tagatose 1,6-biphosphate + UDP | cytosol | - | - | -